Cardiolipin Biosynthesis CL(14:0/i-16:0/17:0/a-25:0) (SMP0203590)

Organism: Homo sapiens
Category: Metabolite Pathway / Metabolic

Description:
Cardiolipin (CL) is an important component of the inner mitochondrial membrane where it constitutes about 20% of the total lipid composition. It is essential for the optimal function of numerous enzymes that are involved in mitochondrial energy metabolism (Wikipedia). Cardiolipin biosynthesis occurs mainly in the mitochondria, but there also exists an alternative synthesis route for CDP-diacylglycerol that takes place in the endoplasmic reticulum. This second route may supplement this pathway. All membrane-localized enzymes are coloured dark green in the image. First, dihydroxyacetone phosphate (or glycerone phosphate) from glycolysis is used by the cytosolic enzyme glycerol-3-phosphate dehydrogenase [NAD(+)] to synthesize sn-glycerol 3-phosphate. Second, the mitochondrial outer membrane enzyme glycerol-3-phosphate acyltransferase esterifies an acyl-group to the sn-1 position of sn-glycerol 3-phosphate to form 1-acyl-sn-glycerol 3-phosphate (lysophosphatidic acid or LPA). Third, the enzyme 1-acyl-sn-glycerol-3-phosphate acyltransferase converts LPA into phosphatidic acid (PA or 1,2-diacyl-sn-glycerol 3-phosphate) by esterifying an acyl-group to the sn-2 position of the glycerol backbone. PA is then transferred to the inner mitochondrial membrane to continue cardiolipin synthesis. Fourth, magnesium-dependent phosphatidate cytidylyltransferase catalyzes the conversion of PA into CDP-diacylglycerol. Fifth, CDP-diacylglycerol--glycerol-3-phosphate 3-phosphatidyltransferase synthesizes phosphatidylglycerophosphate (PGP). Sixth, phosphatidylglycerophosphatase and protein-tyrosine phosphatase dephosphorylates PGP to form phosphatidylglycerol (PG). Last, cardiolipin synthase catalyzes the synthesis of cardiolipin by transferring a phosphatidyl group from a second CDP-diacylglycerol to PG. It requires a divalent metal cation cofactor.

References:
PMID 16678169, PMID 21173190, PMID 22409430, PMID 18238778, PMID 16460752, PMID 24549054, PMID 7772607, PMID 14702039, PMID 17974005